# Cardiolipin Biosynthesis CL(12:0/14:1(9Z)/18:0/24:1(9Z)) (SMP0005909, PW006707)

Organism: Saccharomyces cerevisiae
Category: Metabolic

## Description
The biosynthesis of cardiolipin (CL) begins in the endoplasmic reticulum. Glycerone phosphate interacts with an NADPH resulting in the release of NADP and glycerol 3-phosphate. Glycerol 3-phosphate reacts with glycerol-3-phosphate O-acyltransferase resulting in the release of 1-acyl-sn-glycerol 3-phosphate (lysophosphatidic acid or LysoPA). The resulting compound reacts with an acyl-CoA via lysophosphatidate acyltransferase, resulting in the release of a phosphatidic acid (PA or 1,2-diacyl-sn-glycerol 3-phosphate). Phosphatidic acid is transported to the mitochondrial outer membrane. Once in, it gets transported into the mitochondrial inner membrane. The phosphatidic acid reacts with cytidine triphosphate through a phosphatidate cytidyltransferase resulting in the release of a CDP-diacylglycerol (CDP-DG). The resulting compound reacts with a glycerol 3-phosphate through a CDP-diacylglycerol-glycerol-3-phosphate 3-phosphatidyltransferase resulting in the release of cytidine monophosphate and phosphatidylglycerophosphate (PGP). PGP reacts with phosphatidylglycerophosphatase GEP4 resulting in the release of phosphatidylglycerol (PG). PG reacts with a CDP-DG through a cardiolipin synthase resulting in the release of CL and cytidine monophosphate. Cardiolipin remodelling begins with the removal of an acyl chain to form 1-monolysocardiolipin (1-MLCL) via the lipase Cld1p. This is followed by the enzyme Taz1p transferring an acyl chain from a phospholipid (e.g. phosphatidylcholine) to reform cardiolipin.

## Reactions
1. Hydrogen Ion + Glycerone phosphate + NADPH => NADP + Glycerol 3-phosphate
2. (2E)-Hexadecenoyl-CoA + Glycerol 3-phosphate => Coenzyme A + 1-palmitoylglycerol 3-phosphate; catalysed by Glycerol-3-phosphate O-acyltransferase (GPT2, SCT1)
3. Palmityl-CoA + 1-palmitoylglycerol 3-phosphate => Coenzyme A + PA(12:0/14:1(9Z)); catalysed by oleoyl-CoA: lysophosphatidate acyltransferase (LOA1, ALE1, TGL4, SLC1, TGL5)
4. Transport: PA(12:0/14:1(9Z)) [Mitochondrial Outer Membrane] => PA(12:0/14:1(9Z)) [Inner Membrane]; transporter: Ups1/Mdm35p heterodimer (UPS1, MDM35)
5. Transport: PA(12:0/14:1(9Z)) [Endoplasmic Reticulum] => PA(12:0/14:1(9Z)) [Mitochondrial Outer Membrane]; transporter: ERMES COMPLEX (MMM1, MDM12, MDM10, MDM34)
6. PA(12:0/14:1(9Z)) + Cytidine triphosphate + Hydrogen Ion => CDP-DG(12:0/14:1(9Z)) + Pyrophosphate; catalysed by Phosphatidate cytidylyltransferase (CDS1, TAM41); EC 2.7.7.41
7. CDP-DG(12:0/14:1(9Z)) + Glycerol 3-phosphate => Cytidine monophosphate + PGP(16:0/16:0) + Hydrogen Ion; catalysed by CDP-diacylglycerol--glycerol-3-phosphate 3-phosphatidyltransferase (PGS1); EC 2.7.8.5
8. Water + PGP(16:0/16:0) => PG(16:0/16:0) + Phosphate; catalysed by Phosphatidylglycerophosphatase GEP4, mitochondrial (GEP4); EC 3.1.3.27
9. PG(16:0/16:0) + CDP-DG(18:0/24:1(9Z)) => Cytidine monophosphate + Hydrogen Ion + CL(12:0/14:1(9Z)/18:0/24:1(9Z)); catalysed by Cardiolipin synthase (CMP-forming) (CRD1); EC 2.7.8.41
10. CL(12:0/14:1(9Z)/18:0/24:1(9Z)) => CL(12:0/14:1(9Z)/18:0/24:1(9Z)) (the change is not specified)
11. CL(12:0/14:1(9Z)/18:0/24:1(9Z)) => 1-MLCL(0:0/12:0/14:1(9Z)/18:0); catalysed by lipase Cldp1 (CENPK1137D_3078)
12. 1-MLCL(0:0/12:0/14:1(9Z)/18:0) => 2-MLCL(12:0/14:1(9Z)/18:0/0:0)
13. 2-MLCL(12:0/14:1(9Z)/18:0/0:0) => 2-MLCL(12:0/14:1(9Z)/18:0/0:0) (the change is not specified)
14. 2-MLCL(12:0/14:1(9Z)/18:0/0:0) => CL(12:0/14:1(9Z)/18:0/24:1(9Z)); catalysed by transacylase Taz1p (CENPK1137D_1833)

## Proteins
Glycerol-3-phosphate O-acyltransferase 2 (GPT2, P36148); Glycerol-3-phosphate O-acyltransferase 1 (SCT1, P32784); acyl-CoA:lyso-phospholipid acyltransferase (ALE1, Q08548); Probable 1-acyl-sn-glycerol-3-phosphate acyltransferase (SLC1, P33333); Lipase 4 (TGL4, P36165); Lysophosphatidic acid:oleoyl-CoA acyltransferase 1 (LOA1, Q06508); Lipase 5 (TGL5, Q12043); CDP-diacylglycerol--glycerol-3-phosphate 3-phosphatidyltransferase (PGS1, P25578); Phosphatidate cytidylyltransferase, mitochondrial (TAM41, P53230); Phosphatidylglycerophosphatase GEP4, mitochondrial (GEP4, P38812); Protein UPS1, mitochondrial (UPS1, Q05776); Mitochondrial distribution and morphology protein 34 (MDM34, P53083); Phosphatidate cytidylyltransferase (CDS1, P38221); Mitochondrial distribution and morphology protein 35 (MDM35, O60200); Maintenance of mitochondrial morphology protein 1 (MMM1, P41800); Mitochondrial distribution and morphology protein 10 (MDM10, P18409); Mitochondrial distribution and morphology protein 12 (MDM12, Q92328); Cardiolipin synthase (CMP-forming) (CRD1, Q07560); lipase Cldp1 (CENPK1137D_3078, N1P9W4); transacylase Taz1p (CENPK1137D_1833, N1NWI7)

## Metabolites
(2E)-Hexadecenoyl-CoA; 1-MLCL(0:0/12:0/14:1(9Z)/18:0); 1-palmitoylglycerol 3-phosphate; 2-MLCL(12:0/14:1(9Z)/18:0/0:0); CDP-DG(12:0/14:1(9Z)); CDP-DG(18:0/24:1(9Z)); CL(12:0/14:1(9Z)/18:0/24:1(9Z)); Coenzyme A; Cytidine monophosphate; Cytidine triphosphate; Glycerol 3-phosphate; Glycerone phosphate; Hydrogen Ion; NADP; NADPH; PA(12:0/14:1(9Z)); PG(16:0/16:0); PGP(16:0/16:0); Palmityl-CoA; Phosphate; Pyrophosphate; Water